One subsystem of bsubtilis (hollowjellyfish0405/GEM-Analysis-gapseq-AlphaGEM-Zebrafish), a genome-scale metabolic model of an organism or community that the file does not name: 4 reactions and 1 gene.

- H2O + Glycochenodeoxycholate => Glycine + Chenodiol in the extracellular space. Glycochenodeoxycholate amidohydrolase (EC 3.5.1.24), encoded by sp_P54948_P54948. KEGG R03975; MetaNetX MNXR108562.
- H2O + Glycodeoxycholate <=> Glycine + Deoxycholate in the cytosol. Glycodeoxycholate amidohydrolase (EC 3.5.1.24), encoded by sp_P54948_P54948. KEGG R04486; MetaNetX MNXR108918.
- H2O + Taurodeoxycholate <=> Taurine + Deoxycholate in the cytosol. Taurodeoxycholate amidohydrolase (EC 3.5.1.24), no gene assigned. KEGG R04487; MetaNetX MNXR108919.
- H2O + Glycocholate => Glycine + Cholate in the extracellular space. Glycocholate amidohydrolase (EC 3.5.1.24), encoded by sp_P54948_P54948. KEGG R05835; MetaNetX MNXR109872.

Subsystem: bile acids deconjugation